One subsystem of 376_genome (pavan-kumar-s/community_modelling), a genome-scale metabolic model of an organism or community that the file does not name: 63 reactions and 8 genes.

1. Dodecanoyl-[acyl-carrier protein]:malonyl-CoA C-acyltransferase(decarboxylating, oxoacyl- and enoyl-reducing), EC 2.3.1.86
   H+ + NADH + (2E)-Dodecenoyl-[acp] => NAD + Dodecanoyl-ACP  (cytosol)
   Genes: NODE_8_175682_177280

2. dodecanoyl-[acyl-carrier-protein]:malonyl-[acyl-carrier-protein] C-acyltransferase (decarboxylating), EC 2.3.1.86
   H+ + Dodecanoyl-ACP + Malonyl-acyl-carrierprotein- => CO2 + 3-oxotetradecanoyl-acp + ACP  (cytosol)
   Genes: NODE_8_175682_177280 or NODE_1_840636_839386 or NODE_10_102684_103895 or NODE_12_46972_45974 or NODE_4_289058_290056

3. (3R)-3-Hydroxytetradecanoyl-[acyl-carrier-protein]:NADP+ oxidoreductase, EC 2.3.1.86
   NADP + HMA <=> H+ + NADPH + 3-oxotetradecanoyl-acp  (cytosol)
   Genes: NODE_8_175682_177280 or NODE_1_1380870_1381604

4. Dodecanoyl-[acyl-carrier-protein] hydrolase, EC 3.1.2.21
   H2O + Dodecanoyl-ACP => H+ + ACP + ddca  (cytosol)
   Genes: NODE_4_305939_303795

5. (3R)-3-Hydroxybutanoyl-[acyl-carrier-protein] hydro-lyase, EC 4.2.1.59, 4.2.1.58, 4.2.1.60, 4.2.1.61
   (R)-3-Hydroxybutanoyl-[acyl-carrier protein] => H2O + But-2-enoyl-[acyl-carrier protein]  (cytosol)
   Genes: NODE_2_903050_904432

6. Butyryl-[acyl-carrier protein]:malonyl-CoA C-acyltransferase(decarboxylating, oxoacyl- and enoyl-reducing), EC 2.3.1.86
   H+ + NADH + But-2-enoyl-[acyl-carrier protein] => NAD + Butyryl-ACP  (cytosol)
   Genes: NODE_8_175682_177280

7. butyryl-[acyl-carrier protein]:malonyl-[acyl-carrier-protein] C-acyltransferase (decarboxylating), EC 2.3.1.86
   H+ + Butyryl-ACP + Malonyl-acyl-carrierprotein- => CO2 + 3-Oxohexanoyl-[acp] + ACP  (cytosol)
   Genes: NODE_8_175682_177280 or NODE_1_840636_839386 or NODE_10_102684_103895 or NODE_12_46972_45974 or NODE_4_289058_290056

8. (3R)-3-Hydroxyhexanoyl-[acyl-carrier-protein]:NADP+ oxidoreductase, EC 2.3.1.86
   NADP + D-3-Hydroxyhexanoyl-[acp] <=> H+ + NADPH + 3-Oxohexanoyl-[acp]  (cytosol)
   Genes: NODE_8_175682_177280 or NODE_1_1380870_1381604

9. 3-hydroxyacyl-[acyl-carrier-protein] dehydratase (n-C4:0), EC 4.2.1.59, 4.2.1.58, 4.2.1.60, 4.2.1.61
   (R)-3-Hydroxyacyl-[acyl-carrier protein] <=> H2O + But-2-enoyl-[acyl-carrier protein]  (cytosol)
   Genes: NODE_2_903050_904432

10. (3R)-3-Hydroxybutanoyl-[acyl-carrier-protein] hydro-lyase, EC 4.2.1.59, 4.2.1.58, 4.2.1.60, 4.2.1.61
   D-3-Hydroxyhexanoyl-[acp] <=> H2O + (2E)-Hexenoyl-[acp]  (cytosol)
   Genes: NODE_8_175682_177280 or NODE_2_903050_904432

11. Hexanoyl-[acyl-carrier protein]:malonyl-CoA C-acyltransferase(decarboxylating, oxoacyl- and enoyl-reducing), EC 2.3.1.86
   H+ + NADH + (2E)-Hexenoyl-[acp] => NAD + Hexanoyl-ACP  (cytosol)
   Genes: NODE_8_175682_177280

12. hexanoyl-[acyl-carrier protein]:malonyl-[acyl-carrier-protein] C-acyltransferase (decarboxylating), EC 2.3.1.86
   H+ + Hexanoyl-ACP + Malonyl-acyl-carrierprotein- => CO2 + 3-oxooctanoyl-acp + ACP  (cytosol)
   Genes: NODE_8_175682_177280 or NODE_1_840636_839386 or NODE_10_102684_103895 or NODE_12_46972_45974 or NODE_4_289058_290056

13. (3R)-3-Hydroxyoctanoyl-[acyl-carrier-protein]:NADP+ oxidoreductase, EC 2.3.1.86
   NADP + (R)-3-Hydroxyoctanoyl-[acyl-carrier protein] <=> H+ + NADPH + 3-oxooctanoyl-acp  (cytosol)
   Genes: NODE_8_175682_177280 or NODE_1_1380870_1381604

14. (3R)-3-Hydroxypalmitoyl-[acyl-carrier-protein] hydro-lyase, EC 4.2.1.59, 4.2.1.58, 4.2.1.60, 4.2.1.61
   R-3-hydroxypalmitoyl-acyl-carrierprotein- <=> H2O + (2E)-Hexadecenoyl-[acp]  (cytosol)
   Genes: NODE_8_175682_177280 or NODE_2_903050_904432

15. Hexadecanoyl-[acyl-carrier protein]:malonyl-CoA C-acyltransferase(decarboxylating, oxoacyl- and enoyl-reducing), EC 2.3.1.86
   H+ + NADH + (2E)-Hexadecenoyl-[acp] => NAD + hexadecanoyl-acp  (cytosol)
   Genes: NODE_8_175682_177280

16. trans hexadecenoyl-[acp] reductase, EC 1.3.1.9
   H+ + NADH + (2E)-Hexadecenoyl-[acp] => NAD + Palmitoyl-ACP  (cytosol)

17. 3-oxoacyl-[acyl-carrier-protein] synthase (n-C18:0), EC 2.3.1.179, 2.3.1.41
   H+ + Malonyl-acyl-carrierprotein- + Palmitoyl-ACP => CO2 + ACP + 3-Oxooctadecanoyl-[acyl-carrier protein]  (cytosol)
   Genes: NODE_1_840636_839386 or NODE_10_102684_103895

18. 3-oxoacyl-[acyl-carrier-protein] reductase (n-C18:0), EC 1.1.1.100
   H+ + NADPH + 3-Oxooctadecanoyl-[acyl-carrier protein] <=> NADP + R-3-Hydroxyoctadecanoyl-acyl-carrierprotein-  (cytosol)
   Genes: NODE_1_1380870_1381604

19. 3-hydroxyacyl-[acyl-carrier-protein] dehydratase (n-C18:0), EC 4.2.1.59, 4.2.1.58, 4.2.1.60, 4.2.1.61
   R-3-Hydroxyoctadecanoyl-acyl-carrierprotein- => H2O + trans-octadec-2-enoyl-[acyl-carrier protein]  (cytosol)
   Genes: NODE_2_903050_904432

20. (3R)-3-Hydroxybutanoyl-[acyl-carrier-protein] hydro-lyase, EC 4.2.1.59, 4.2.1.58, 4.2.1.60, 4.2.1.61
   (R)-3-Hydroxyoctanoyl-[acyl-carrier protein] => H2O + (2E)-Octenoyl-[acp]  (cytosol)
   Genes: NODE_8_175682_177280 or NODE_2_903050_904432

21. Octanoyl-[acyl-carrier protein]:malonyl-CoA C-acyltransferase(decarboxylating, oxoacyl- and enoyl-reducing), EC 2.3.1.86
   H+ + NADH + (2E)-Octenoyl-[acp] => NAD + Octanoyl-ACP  (cytosol)
   Genes: NODE_8_175682_177280

22. Octanoyl-[acyl-carrier protein]:malonyl-[acyl-carrier-protein] C-acyltransferase (decarboxylating), EC 2.3.1.86
   H+ + Octanoyl-ACP + Malonyl-acyl-carrierprotein- => CO2 + 3-oxodecanoyl-acp + ACP  (cytosol)
   Genes: NODE_8_175682_177280 or NODE_1_840636_839386 or NODE_10_102684_103895 or NODE_12_46972_45974 or NODE_4_289058_290056

23. (3R)-3-Hydroxydecanoyl-[acyl-carrier-protein]:NADP+ oxidoreductase, EC 2.3.1.86
   H+ + NADPH + 3-oxodecanoyl-acp => NADP + (R)-3-Hydroxydecanoyl-[acyl-carrier protein]  (cytosol)
   Genes: NODE_8_175682_177280 or NODE_1_1380870_1381604

24. (3R)-3-Hydroxybutanoyl-[acyl-carrier-protein] hydro-lyase, EC 4.2.1.59, 4.2.1.58, 4.2.1.60, 4.2.1.61
   (R)-3-Hydroxydecanoyl-[acyl-carrier protein] <=> H2O + (2E)-Decenoyl-[acp]  (cytosol)
   Genes: NODE_8_175682_177280 or NODE_2_903050_904432

25. Decanoyl-[acyl-carrier protein]:malonyl-CoA C-acyltransferase(decarboxylating, oxoacyl- and enoyl-reducing), EC 2.3.1.86
   H+ + NADH + (2E)-Decenoyl-[acp] => NAD + Decanoyl-ACP  (cytosol)
   Genes: NODE_8_175682_177280

26. Decanoyl-[acyl-carrier protein]:malonyl-[acyl-carrier-protein] C-acyltransferase (decarboxylating), EC 2.3.1.86
   H+ + Decanoyl-ACP + Malonyl-acyl-carrierprotein- => CO2 + 3-oxododecanoyl-acp + ACP  (cytosol)
   Genes: NODE_8_175682_177280 or NODE_1_840636_839386 or NODE_10_102684_103895 or NODE_12_46972_45974 or NODE_4_289058_290056

27. (3R)-3-Hydroxydodecanoyl-[acyl-carrier-protein]:NADP+ oxidoreductase, EC 2.3.1.86
   NADP + D-3-Hydroxydodecanoyl-[acp] <=> H+ + NADPH + 3-oxododecanoyl-acp  (cytosol)
   Genes: NODE_8_175682_177280 or NODE_1_1380870_1381604

28. fatty-acyl-ACP hydrolase, EC 3.1.2.14
   H2O + Decanoyl-ACP => H+ + ACP + Decanoate  (cytosol)

29. fatty-acyl-ACP hydrolase, EC 3.1.2.14
   H2O + Octanoyl-ACP => H+ + ACP + octanoate  (cytosol)

30. (3R)-3-Hydroxypalmitoyl-[acyl-carrier-protein] hydro-lyase, EC 4.2.1.59, 4.2.1.58, 4.2.1.60, 4.2.1.61
   HMA <=> H2O + (2E)-Tetradecenoyl-[acp]  (cytosol)
   Genes: NODE_8_175682_177280 or NODE_2_903050_904432

31. Tetradecanoyl-[acyl-carrier protein]:malonyl-CoA C-acyltransferase(decarboxylating, oxoacyl- and enoyl-reducing), EC 2.3.1.86
   H+ + NADH + (2E)-Tetradecenoyl-[acp] => NAD + Myristoyl-ACP  (cytosol)
   Genes: NODE_8_175682_177280

32. Tetradecanoyl-[acyl-carrier protein]:malonyl-[acyl-carrier-protein] C-acyltransferase (decarboxylating), EC 2.3.1.86
   H+ + Myristoyl-ACP + Malonyl-acyl-carrierprotein- => CO2 + 3-oxohexadecanoyl-acp + ACP  (cytosol)
   Genes: NODE_8_175682_177280 or NODE_1_840636_839386 or NODE_10_102684_103895 or NODE_12_46972_45974 or NODE_4_289058_290056

33. (3R)-3-Hydroxypalmitoyl-[acyl-carrier-protein]:NADP+ oxidoreductase, EC 2.3.1.86
   NADP + R-3-hydroxypalmitoyl-acyl-carrierprotein- <=> H+ + NADPH + 3-oxohexadecanoyl-acp  (cytosol)
   Genes: NODE_8_175682_177280 or NODE_1_1380870_1381604

34. fatty-acyl-ACP hydrolase, EC 3.1.2.14
   H2O + Myristoyl-ACP => H+ + ACP + Myristic acid  (cytosol)

35. (3R)-3-Hydroxybutanoyl-[acyl-carrier protein]:NADP+ oxidoreductase, EC 2.3.1.86
   NADP + (R)-3-Hydroxybutanoyl-[acyl-carrier protein] <=> H+ + NADPH + Acetoacetyl-ACP  (cytosol)
   Genes: NODE_8_175682_177280 or NODE_1_1380870_1381604

36. acyl-[acyl-carrier-protein]:NAD+ oxidoreductase, EC 1.3.1.9
   H+ + NADH + trans-2,3-Dehydroacyl-[acyl-carrier protein] => NAD + Acyl-[acyl-carrier protein]  (cytosol)

37. (3R)-3-Hydroxypalmitoyl-[acyl-carrier protein] hydro-lyase, EC 4.2.1.59, 4.2.1.58, 4.2.1.60, 4.2.1.61
   R-3-hydroxypalmitoyl-acyl-carrierprotein- <=> H2O + 2-Hexadecenoyl-[acyl-carrier protein]  (cytosol)
   Genes: NODE_2_903050_904432

38. rxn07579, EC 1.3.1.9
   H+ + NADH + (2E)-Octadecenoyl-[acp] => NAD + Stearoyl-[acyl-carrier protein]  (cytosol)

39. RXN-9548, EC 3.1.2.14
   H2O + Stearoyl-[acyl-carrier protein] => H+ + ACP + ocdca  (cytosol)

40. 3-oxoacyl-[acyl-carrier-protein] synthase (n-C12:1), EC 2.3.1.179, 2.3.1.41
   H+ + Malonyl-acyl-carrierprotein- + cis-dec-3-enoyl-[acyl-carrier protein] => CO2 + ACP + 3-oxo-cis-dodec-5-enoyl-[acyl-carrier protein]  (cytosol)
   Genes: NODE_1_840636_839386 or NODE_10_102684_103895

41. 3-oxoacyl-[acyl-carrier-protein] reductase (n-C12:1), EC 1.1.1.100
   H+ + NADPH + 3-oxo-cis-dodec-5-enoyl-[acyl-carrier protein] <=> NADP + (R)-3-hydroxy-cis-dodec-5-enoyl-[acyl-carrier protein]  (cytosol)
   Genes: NODE_1_1380870_1381604

42. 3-hydroxyacyl-[acyl-carrier-protein] dehydratase (n-C12:1), EC 4.2.1.59, 4.2.1.58, 4.2.1.60, 4.2.1.61
   (R)-3-hydroxy-cis-dodec-5-enoyl-[acyl-carrier protein] => H2O + trans-3-cis-5-dodecenoyl-[acyl-carrier protein]  (cytosol)
   Genes: NODE_2_903050_904432

43. enoyl-[acyl-carrier-protein] reductase (NADH) (n-C12:1), EC 1.3.1.9
   H+ + NADH + trans-3-cis-5-dodecenoyl-[acyl-carrier protein] <=> NAD + cis-dodec-5-enoyl-[acyl-carrier protein]  (cytosol)

44. 3-oxoacyl-[acyl-carrier-protein] synthase (n-C14:1), EC 2.3.1.179, 2.3.1.41
   H+ + Malonyl-acyl-carrierprotein- + cis-dodec-5-enoyl-[acyl-carrier protein] => CO2 + ACP + 3-oxo-cis-myristol-7-eoyl-[acyl-carrier protein]  (cytosol)
   Genes: NODE_1_840636_839386 or NODE_10_102684_103895

45. 3-oxoacyl-[acyl-carrier-protein] reductase (n-C14:1), EC 1.1.1.100
   H+ + NADPH + 3-oxo-cis-myristol-7-eoyl-[acyl-carrier protein] <=> NADP + (R)-3-hydroxy-cis-myristol-7-eoyl-[acyl-carrier protein]  (cytosol)
   Genes: NODE_1_1380870_1381604

46. 3-hydroxyacyl-[acyl-carrier-protein] dehydratase (n-C14:1), EC 4.2.1.59, 4.2.1.58, 4.2.1.60, 4.2.1.61
   (R)-3-hydroxy-cis-myristol-7-eoyl-[acyl-carrier protein] => H2O + trans-3-cis-7-myristoleoyl-[acyl-carrier protein]  (cytosol)
   Genes: NODE_2_903050_904432

47. enoyl-[acyl-carrier-protein] reductase (NADH) (n-C14:1), EC 1.3.1.9
   H+ + NADH + trans-3-cis-7-myristoleoyl-[acyl-carrier protein] <=> NAD + Tetradecenoyl-ACP  (cytosol)

48. 3-oxoacyl-[acyl-carrier-protein] synthase (n-C16:1), EC 2.3.1.179, 2.3.1.41
   H+ + Malonyl-acyl-carrierprotein- + Tetradecenoyl-ACP => CO2 + ACP + 3-oxo-cis-palm-9-eoyl-[acyl-carrier protein]  (cytosol)
   Genes: NODE_1_840636_839386 or NODE_10_102684_103895

49. 3-oxoacyl-[acyl-carrier-protein] reductase (n-C16:1), EC 1.1.1.100
   H+ + NADPH + 3-oxo-cis-palm-9-eoyl-[acyl-carrier protein] <=> NADP + (R)-3-hydroxy-cis-palm-9-eoyl-[acyl-carrier protein]  (cytosol)
   Genes: NODE_1_1380870_1381604

50. 3-hydroxyacyl-[acyl-carrier-protein] dehydratase (n-C16:1), EC 4.2.1.59, 4.2.1.58, 4.2.1.60, 4.2.1.61
   (R)-3-hydroxy-cis-palm-9-eoyl-[acyl-carrier protein] => H2O + trans-3-cis-9-palmitoleoyl-[acyl-carrier protein]  (cytosol)
   Genes: NODE_2_903050_904432

51. enoyl-[acyl-carrier-protein] reductase (NADH) (n-C16:1), EC 1.3.1.9
   H+ + NADH + trans-3-cis-9-palmitoleoyl-[acyl-carrier protein] <=> NAD + Hexadecenoyl-ACP  (cytosol)

52. 3-oxoacyl-[acyl-carrier-protein] synthase (n-C18:1), EC 2.3.1.179, 2.3.1.41
   H+ + Malonyl-acyl-carrierprotein- + Hexadecenoyl-ACP => CO2 + ACP + 3-oxo-cis-vacc-11-enoyl-[acyl-carrier protein]  (cytosol)
   Genes: NODE_1_840636_839386 or NODE_10_102684_103895

53. 3-oxoacyl-[acyl-carrier-protein] reductase (n-C18:1), EC 1.1.1.100
   H+ + NADPH + 3-oxo-cis-vacc-11-enoyl-[acyl-carrier protein] <=> NADP + (R)-3-hydroxy-cis-vacc-11-enoyl-[acyl-carrier protein]  (cytosol)
   Genes: NODE_1_1380870_1381604

54. 3-hydroxyacyl-[acyl-carrier-protein] dehydratase (n-C18:1), EC 4.2.1.59, 4.2.1.58, 4.2.1.60, 4.2.1.61
   (R)-3-hydroxy-cis-vacc-11-enoyl-[acyl-carrier protein] => H2O + trans-3-cis-11-vacceoyl-[acyl-carrier protein]  (cytosol)
   Genes: NODE_2_903050_904432

55. enoyl-[acyl-carrier-protein] reductase (NADH) (n-C18:1), EC 1.3.1.9
   H+ + NADH + trans-3-cis-11-vacceoyl-[acyl-carrier protein] <=> NAD + Octadecenoyl-ACP  (cytosol)

56. fatty-acyl-ACP hydrolase, EC 3.1.2.14
   H2O + Octadecanoyl-ACP => H+ + ACP + ocdca  (cytosol)

57. b-ketoacyl synthetase (Iso-C14:0), EC 2.3.1.179, 2.3.1.41
   12 H+ + 8 NADPH + 4 Malonyl-acyl-carrierprotein- + Iso-C6:0 ACP => 4 CO2 + 4 H2O + 8 NADP + 4 ACP + Iso-C14:0 ACP  (cytosol)
   Genes: NODE_1_840636_839386 or NODE_10_102684_103895

58. b-ketoacyl synthetase (Iso-C15:0), EC 2.3.1.179, 2.3.1.41
   12 H+ + 8 NADPH + 4 Malonyl-acyl-carrierprotein- + Iso-C7:0 ACP => 4 CO2 + 4 H2O + 8 NADP + 4 ACP + iso-C15:0 ACP  (cytosol)
   Genes: NODE_1_840636_839386 or NODE_10_102684_103895

59. b-ketoacyl synthetase (C15:0), EC 2.3.1.179, 2.3.1.41
   15 H+ + 10 NADPH + 5 Malonyl-acyl-carrierprotein- + Fatty Acid (n-C5:0 ACP) => 5 CO2 + 5 H2O + 10 NADP + 5 ACP + pentadecanoyl-ACP (n-C15:0ACP)  (cytosol)
   Genes: NODE_1_840636_839386 or NODE_10_102684_103895

60. b-ketoacyl synthetase (Iso-C16:0), EC 2.3.1.179, 2.3.1.41
   15 H+ + 10 NADPH + 5 Malonyl-acyl-carrierprotein- + Iso-C6:0 ACP => 5 CO2 + 5 H2O + 10 NADP + 5 ACP + Iso-C16:0 ACP  (cytosol)
   Genes: NODE_1_840636_839386 or NODE_10_102684_103895

61. b-ketoacyl synthetase (C17:0), EC 2.3.1.179, 2.3.1.41
   18 H+ + 12 NADPH + 6 Malonyl-acyl-carrierprotein- + Fatty Acid (n-C5:0 ACP) => 6 CO2 + 6 H2O + 12 NADP + 6 ACP + heptadecanoyl-ACP (n-C17:0ACP)  (cytosol)
   Genes: NODE_1_840636_839386 or NODE_10_102684_103895

62. MALONYL-ACPDECARBOX-RXN, EC 2.3.1.179, 2.3.1.41
   H+ + Malonyl-acyl-carrierprotein- => CO2 + Acetyl-ACP  (cytosol)
   Genes: NODE_1_840636_839386 or NODE_10_102684_103895

63. Acyl-[acyl-carrier-protein]:malonyl-[acyl-carrier-protein] C-acyltransferase (decarboxylating), EC 2.3.1.86
   H+ + Malonyl-acyl-carrierprotein- + Acetyl-ACP => CO2 + Acetoacetyl-ACP + ACP  (cytosol)
   Genes: NODE_8_175682_177280 or NODE_1_840636_839386 or NODE_10_102684_103895 or NODE_12_46972_45974 or NODE_4_289058_290056

Genes: NODE_8_175682_177280, NODE_2_903050_904432, NODE_1_1380870_1381604, NODE_1_840636_839386, NODE_10_102684_103895, NODE_12_46972_45974, NODE_4_289058_290056, NODE_4_305939_303795

Subsystem: palmitoleate biosynthesis I (from (5Z)-dodec-5-enoate)